# Cardiolipin Biosynthesis CL(i-13:0/i-18:0/i-24:0/a-15:0) (SMP0059162, PW060101)

Organism: Homo sapiens
Category: Disease

## Description
Cardiolipin (CL) is an important component of the inner mitochondrial membrane where it constitutes about 20% of the total lipid composition. It is essential for the optimal function of numerous enzymes that are involved in mitochondrial energy metabolism. (Wikipedia) Cardiolipin biosynthesis occurs mainly in the mitochondria, but there also exists an alternative synthesis route for CDP-diacylglycerol that takes place in the endoplasmic reticulum. This second route may supplement this pathway. All membrane-localized enzymes are coloured dark green in the image. First, dihydroxyacetone phosphate (or glycerone phosphate) from glycolysis is used by the cytosolic enzyme glycerol-3-phosphate dehydrogenase [NAD(+)] to synthesize sn-glycerol 3-phosphate. Second, the mitochondrial outer membrane enzyme glycerol-3-phosphate acyltransferase esterifies an acyl-group to the sn-1 position of sn-glycerol 3-phosphate to form 1-acyl-sn-glycerol 3-phosphate (lysophosphatidic acid or LPA). Third, the enzyme 1-acyl-sn-glycerol-3-phosphate acyltransferase converts LPA into phosphatidic acid (PA or 1,2-diacyl-sn-glycerol 3-phosphate) by esterifying an acyl-group to the sn-2 position of the glycerol backbone. PA is then transferred to the inner mitochondrial membrane to continue cardiolipin synthesis. Fourth, magnesium-dependent phosphatidate cytidylyltransferase catalyzes the conversion of PA into CDP-diacylglycerol. Fifth, CDP-diacylglycerol--glycerol-3-phosphate 3-phosphatidyltransferase synthesizes phosphatidylglycerophosphate (PGP). Sixth, phosphatidylglycerophosphatase and protein-tyrosine phosphatase dephosphorylates PGP to form phosphatidylglycerol (PG). Last, cardiolipin synthase catalyzes the synthesis of cardiolipin by transferring a phosphatidyl group from a second CDP-diacylglycerol to PG. It requires a divalent metal cation cofactor. Newly synthesized cardiolipins undergo remodeling, a process carried out by the enzyme tafazzin. A mutated tafazzin gene disrupts this post-synthetic remodeling and causes Barth syndrome (BTHS), an X-linked human disease (PMID: 16973164). BTHS patients seem to lack acyl specificity and consequently, many potential cardiolipin species can exist (PMID: 16226238).

## Proteins
Phosphatidate cytidylyltransferase 2 (CDS2, O95674); Cardiolipin synthase (CRLS1, Q9UJA2); CDP-diacylglycerol--glycerol-3-phosphate 3-phosphatidyltransferase, mitochondrial (PGS1, Q32NB8); Glycerol-3-phosphate acyltransferase 1, mitochondrial (GPAM, Q9HCL2); Glycerol-3-phosphate dehydrogenase [NAD(+)], cytoplasmic (GPD1, P21695); Phosphatidylglycerophosphatase and protein-tyrosine phosphatase 1 (PTPMT1, Q8WUK0); 1-acyl-sn-glycerol-3-phosphate acyltransferase epsilon (AGPAT5, Q9NUQ2)

## Metabolites
CDP-DG(i-13:0/i-18:0); CDP-DG(i-24:0/a-15:0); CL(i-13:0/i-18:0/i-24:0/a-15:0); Coenzyme A; Cytidine monophosphate; Cytidine triphosphate; Dihydroxyacetone phosphate; Glycerol 3-phosphate; Hydrogen Ion; Isooctadecanoyl-CoA; Isotridecanoyl-CoA; LPA(i-13:0/0:0); NAD; NADH; PA(i-13:0/i-18:0); PG(i-13:0/i-18:0); PGP(i-13:0/i-18:0); Phosphate; Pyrophosphate; Water

## Steps
1. NADH + Dihydroxyacetone phosphate + Hydrogen Ion => NAD + Glycerol 3-phosphate; catalyst: Glycerol-3-phosphate dehydrogenase [NAD(+)], cytoplasmic (GPD1)
2. Isotridecanoyl-CoA + Glycerol 3-phosphate => Coenzyme A + LPA(i-13:0/0:0); catalyst: Glycerol-3-phosphate acyltransferase 1, mitochondrial (GPAM)
3. LPA(i-13:0/0:0) + Isooctadecanoyl-CoA => Coenzyme A + PA(i-13:0/i-18:0); catalyst: 1-acyl-sn-glycerol-3-phosphate acyltransferase epsilon (AGPAT5)
4. Cytidine triphosphate + PA(i-13:0/i-18:0) => CDP-DG(i-13:0/i-18:0) + Pyrophosphate; catalyst: Phosphatidate cytidylyltransferase 2 (CDS2); EC 2.7.7.41
5. CDP-DG(i-13:0/i-18:0) + Glycerol 3-phosphate => Cytidine monophosphate + PGP(i-13:0/i-18:0); catalyst: CDP-diacylglycerol--glycerol-3-phosphate 3-phosphatidyltransferase, mitochondrial (PGS1); EC 2.7.8.5
6. PGP(i-13:0/i-18:0) + Water => PG(i-13:0/i-18:0) + Phosphate; catalyst: Phosphatidylglycerophosphatase and protein-tyrosine phosphatase 1 (PTPMT1)
7. PG(i-13:0/i-18:0) + CDP-DG(i-24:0/a-15:0) => Cytidine monophosphate + CL(i-13:0/i-18:0/i-24:0/a-15:0); catalyst: Cardiolipin synthase (CRLS1)

## Linked pathways
Glycolysis via Dihydroxyacetone phosphate

## References
PMID 16678169, PMID 21173190, PMID 22409430, PMID 18238778, PMID 16460752, PMID 24549054, PMID 7772607, PMID 14702039, PMID 17974005